Glyoxylate Metabolism in an organism or community that the file does not name
Subsystem of SRR9220524.asm1 (Gibbons-Lab/2021_microbiome_course_data), a genome-scale metabolic model of an organism or community that the file does not name. It holds 4 reactions and 4 genes.
The model file names no subsystems; reactions are grouped by the subsystem or pathway that their identifiers have in BiGG, VMH, KEGG or MetaCyc, so a group may be only a fragment of its pathway.

- 2 Glyoxylate + H+ -> 2-Hydroxy-3-oxopropanoate + CO2 in the cytosol. Glyoxalate carboligase (EC 4.1.1.47), encoded by k141_43_25.
- ATP + (R)-Glycerate -> 3-Phospho-D-glycerate + ADP + H+ in the cytosol. Glycerate kinase (EC 2.7.1.31), encoded by k141_3_20.
- Glyoxylate + H+ + NADH -> Glycolate + NAD+ in the cytosol. Glycolate dehydrogenase (NAD) (EC 1.1.1.26, 1.1.1.29, 1.1.1.79), encoded by k141_50_47 or k141_9_13.
- Glyoxylate + H+ + NADPH -> Glycolate + NADP+ in the cytosol. Glycolate dehydrogenase (NADP) (EC 1.1.1.79), encoded by k141_50_47 or k141_9_13.

Genes: k141_43_25, k141_3_20, k141_50_47, k141_9_13